# Cardiolipin Biosynthesis CL(22:5(7Z,10Z,13Z,16Z,19Z)/14:0/16:1(9Z)/18:1(9Z)) (SMP0229772)

Organism: Homo sapiens
Category: Metabolite Pathway / Metabolic

## Description
Cardiolipin (CL) is an important component of the inner mitochondrial membrane where it constitutes about 20% of the total lipid composition. It is essential for the optimal function of numerous enzymes that are involved in mitochondrial energy metabolism (Wikipedia). Cardiolipin biosynthesis occurs mainly in the mitochondria, but there also exists an alternative synthesis route for CDP-diacylglycerol that takes place in the endoplasmic reticulum. This second route may supplement this pathway. All membrane-localized enzymes are coloured dark green in the image. First, dihydroxyacetone phosphate (or glycerone phosphate) from glycolysis is used by the cytosolic enzyme glycerol-3-phosphate dehydrogenase [NAD(+)] to synthesize sn-glycerol 3-phosphate. Second, the mitochondrial outer membrane enzyme glycerol-3-phosphate acyltransferase esterifies an acyl-group to the sn-1 position of sn-glycerol 3-phosphate to form 1-acyl-sn-glycerol 3-phosphate (lysophosphatidic acid or LPA). Third, the enzyme 1-acyl-sn-glycerol-3-phosphate acyltransferase converts LPA into phosphatidic acid (PA or 1,2-diacyl-sn-glycerol 3-phosphate) by esterifying an acyl-group to the sn-2 position of the glycerol backbone. PA is then transferred to the inner mitochondrial membrane to continue cardiolipin synthesis. Fourth, magnesium-dependent phosphatidate cytidylyltransferase catalyzes the conversion of PA into CDP-diacylglycerol. Fifth, CDP-diacylglycerol--glycerol-3-phosphate 3-phosphatidyltransferase synthesizes phosphatidylglycerophosphate (PGP). Sixth, phosphatidylglycerophosphatase and protein-tyrosine phosphatase dephosphorylates PGP to form phosphatidylglycerol (PG). Last, cardiolipin synthase catalyzes the synthesis of cardiolipin by transferring a phosphatidyl group from a second CDP-diacylglycerol to PG. It requires a divalent metal cation cofactor.

## Proteins
Glycerol-3-phosphate dehydrogenase [NAD(+)], cytoplasmic (GPD1, P21695); 1-Acyl-sn-glycerol-3-phosphate acyltransferase epsilon (AGPAT5, Q9NUQ2); Phosphatidate cytidylyltransferase 2 (CDS2, O95674); CDP-diacylglycerol--glycerol-3-phosphate 3-phosphatidyltransferase, mitochondrial (PGS1, Q32NB8); Phosphatidylglycerophosphatase and protein-tyrosine phosphatase 1 (PTPMT1, Q8WUK0); Cardiolipin synthase (CRLS1, Q9UJA2); Glycerol-3-phosphate acyltransferase

## Genes in the diagram
GPAM

## Metabolites
CDP-DG(16:1(9Z)/18:1(9Z)); Clupanodonoyl-CoA; Coenzyme A; Cytidine monophosphate; Cytidine triphosphate; Dihydroxyacetone phosphate; Glycerol 3-phosphate; Hydrogen Ion; LysoPA(22:5(7Z,10Z,13Z,16Z,19Z)/0:0); NAD; NADH; PA(22:5(7Z,10Z,13Z,16Z,19Z)/14:0); PG(16:0/16:0); Phosphate; Pyrophosphate; Tetradecanoyl-CoA ; Water

## Reactions among these elements
1. Dihydroxyacetone phosphate + NADH => Glycerol 3-phosphate + NAD; enzyme: Glycerol-3-phosphate dehydrogenase [NAD(+)], cytoplasmic (GPD1)
2. Clupanodonoyl-CoA + Glycerol 3-phosphate => Coenzyme A + LysoPA(22:5(7Z,10Z,13Z,16Z,19Z)/0:0); enzyme: Glycerol-3-phosphate acyltransferase (GPAM)

## References
PMID 16678169, PMID 21173190, PMID 22409430, PMID 16460752, PMID 24549054, PMID 7772607, PMID 14702039, PMID 17974005